One subsystem of AGORA2 Staphylococcus aureus HI168, a genome-scale metabolic model of Staphylococcus aureus HI168, version 2.01: 33 reactions and 26 genes.

- 2-methylbutanoyl-CoA(4-) + dihydrolipoamide <-> S-(2-Methylbutanoyl)-dihydrolipoamide + CoA in the cytosol. (S)-2-methylbutanoyl-CoA:enzyme N6-(dihydrolipoyl)lysine S-(2-methylbutanoyl)transferase (EC 2.3.1.168), encoded by SW7_RS14385.
- dihydrolipoamide + Isovaleryl-CoA <-> S-(2-Methylbutanoyl)-dihydrolipoamide + CoA in the cytosol. 3-methylbutanoyl-CoA:enzyme N6-(dihydrolipoyl)lysine (EC 2.3.1.168), encoded by SW7_RS14385.
- 2-Methyl-1-hydroxybutyl-TPP + lipoamide <-> S-(2-Methylbutanoyl)-dihydrolipoamide + Thiamine diphosphate in the cytosol. LPAMMBT2 (EC 1.2.4.4), encoded by SW7_RS14395 and SW7_RS14390.
- 3-methyl-2-oxobutanoate + H+ + Thiamine diphosphate -> 2-Methyl-1-hydroxypropyl-TPP + CO2 in the cytosol. Branched-chain alpha-keto acid dehydrogenase, E1 component, beta subunit (EC 1.2.4.4), encoded by SW7_RS14390 and SW7_RS14395.
- 2-Methyl-1-hydroxypropyl-TPP + lipoamide <-> S-(2-Methylpropanoyl)-dihydrolipoamide + Thiamine diphosphate in the cytosol. LPAMMPT (EC 1.2.4.4), encoded by SW7_RS14390 and SW7_RS14395.
- dihydrolipoamide + isobutyryl-CoA(4-) <-> S-(2-Methylpropanoyl)-dihydrolipoamide + CoA in the cytosol. 2-methylpropanoyl-coa[c]:enzyme N6-(dihydrolipoyl)lysine (EC 2.3.1.168), encoded by SW7_RS14385.
- 3-methyl-2-oxopentanoate + H+ + Thiamine diphosphate -> 2-Methyl-1-hydroxybutyl-TPP + CO2 in the cytosol. 3 methyl 2 oxopentanoate decarboxylase (EC 1.2.4.4), encoded by SW7_RS14390 and SW7_RS14395.
- 4-methyl-2-oxopentanoate + H+ + Thiamine diphosphate -> 3-Methyl-1-hydroxybutyl-TPP + CO2 in the cytosol. 4-methyl-2-oxopentanoate decarboxylase (EC 1.2.4.4), encoded by SW7_RS14390 and SW7_RS14395.
- 3-Methyl-1-hydroxybutyl-TPP + lipoamide <-> S-(3-Methylbutanoyl)-dihydrolipoamide + Thiamine diphosphate in the cytosol. LPAMMBT (EC 1.2.4.4), encoded by SW7_RS14390 and SW7_RS14395.
- 2-Oxobutanoate + Hydroxy ethyl Thiamin diphosphate <-> (S)-2-Aceto-2-hydroxybutanoate + Thiamine diphosphate in the cytosol. (S)-2-Aceto-2-hydroxybutanoate pyruvate-lyase (carboxylating) (EC 2.2.1.6), encoded by 1157001.3.2636_6.peg or 1157001.3.2637_7.peg.
- (S)-2-Aceto-2-hydroxybutanoate <-> (R)-3-Hydroxy-3-methyl-2-oxopentanoate in the cytosol. (S)-2-Aceto-2-hydroxybutanoate isomerase (EC 1.1.1.86, 5.4.99.3), encoded by SW7_RS17420.
- (R)-2,3-Dihydroxy-3-methylpentanoate + NADP+ <-> (R)-3-Hydroxy-3-methyl-2-oxopentanoate + H+ + NADPH in the cytosol. (R)-2,3-Dihydroxy-3-methylpentanoate:NADP+ oxidoreductase (EC 1.1.1.86), encoded by SW7_RS17420.
- (S)-2-Aceto-2-hydroxybutanoate + H+ + NADPH <-> (R)-2,3-Dihydroxy-3-methylpentanoate + NADP+ in the cytosol. ketol-acid reductoisomerase (2-Acetolactate) (EC 1.1.1.86), encoded by 1157001.3.2638.peg.
- (R)-2,3-Dihydroxy-3-methylpentanoate -> 3-methyl-2-oxopentanoate + H2O in the cytosol. Dihydroxy-acid dehydratase (2,3-dihydroxy-3-methylpentanoate) (EC 4.2.1.9), encoded by 1157001.3.2635.peg.
- 2-Oxoglutarate + L-isoleucine <-> 3-methyl-2-oxopentanoate + L-glutamate in the cytosol. Isoleucine Transaminase (EC 2.6.1.42), encoded by 1157001.3.1095_18.peg.
- 2-Oxoglutarate + L-leucine <-> 4-methyl-2-oxopentanoate + L-glutamate in the cytosol. Leucine Transaminase (EC 2.6.1.42, 2.6.1.6, 2.6.1.67), encoded by 1157001.3.1095_18.peg.
- 2-Oxoglutarate + L-valine <-> 3-methyl-2-oxobutanoate + L-glutamate in the cytosol. Valine Transaminase (EC 2.6.1.42, 2.6.1.6), encoded by 1157001.3.1095_18.peg.
- 3-Carboxy-3-hydroxy-4-methylpentanoate + CoA + H+ <-> 3-methyl-2-oxobutanoate + Acetyl-CoA + H2O in the cytosol. 3-methyl-2-oxobutanoate synthase (EC 2.3.3.13, 4.1.3.12), encoded by 1157001.3.2639.peg.
- H+ + Pyruvate + Thiamine diphosphate -> CO2 + Hydroxy ethyl Thiamin diphosphate in the cytosol. pyruvatethiamin diphosphate acetaldehydetransferase (EC 2.2.1.6), encoded by SW7_RS07905 or (SW7_RS17410 and SW7_RS17415) or SW7_RS04530 or (SW7_RS11970 and SW7_RS11965).
- (S)-2-Acetolactate + Thiamine diphosphate <-> Hydroxy ethyl Thiamin diphosphate + Pyruvate in the cytosol. 2-Acetolactate pyruvate-lyase (carboxylating) (EC 2.2.1.6), encoded by 1157001.3.2636_6.peg or 1157001.3.2637_7.peg.
- S-Acetyldihydrolipoamide + Thiamine diphosphate -> Hydroxy ethyl Thiamin diphosphate + lipoamide in the cytosol. Lipoamide synthase (EC 1.2.4.1), encoded by SW7_RS11965 and SW7_RS11970.
- 2 2-methylbutanoyl-CoA(4-) + O2 -> 2 2-methylcrotonoyl-CoA(4-) + 2 H2O in the cytosol. (S)-2-methylbutanoyl-CoA:oxygen 2,3-oxidoreductase (EC 1.3.8.1), encoded by SW7_RS07840 or SW7_RS04890.
- (R)-2,3-Dihydroxy-3-methylbutanoate -> 3-methyl-2-oxobutanoate + H2O in the cytosol. dihydroxy-acid dehydratase (2,3-dihydroxy-3-methylbutanoate) (EC 4.2.1.9), encoded by 1157001.3.2635.peg.
- 3-hydroxy-2-methylpropanoate + NAD+ -> 2-methyl-3-oxopropanoate + H+ + NADH in the cytosol. 3 hydroxyisobutyrate dehydrogenase (EC 1.1.1.31), encoded by SW7_RS05195 or SW7_RS08090.
- D-erythro-3-Methylmalate + NAD+ -> 2-Oxobutanoate + CO2 + NADH in the cytosol. (2R,3S)-3-methylmalate:NAD+ oxidoreductase, encoded by 1157001.3.2640.peg.
- 3-Carboxy-2-hydroxy-4-methylpentanoate + NAD+ <-> 3-Carboxy-4-methyl-2-oxopentanoate + H+ + NADH in the cytosol. 3-isopropylmalate dehydrogenase (EC 1.1.1.85), encoded by 1157001.3.2640.peg.
- 3-Carboxy-4-methyl-2-oxopentanoate + H+ -> 4-methyl-2-oxopentanoate + CO2 in the cytosol. 2-Oxo-4-methyl-3-carboxypentanoate decarboxylation (EC 1.1.1.85), no gene assigned.
- 3-Carboxy-2-hydroxy-4-methylpentanoate <-> 2-Isopropylmaleate + H2O in the cytosol. 3-isopropylmalate dehydratase (EC 4.2.1.33), encoded by 1157001.3.2641_15.peg or 1157001.3.2642_16.peg.
- 2-Isopropylmaleate + H2O <-> 3-Carboxy-3-hydroxy-4-methylpentanoate in the cytosol. 2-isopropylmalate hydratase (EC 4.2.1.33), encoded by 1157001.3.2641_15.peg or 1157001.3.2642_16.peg.
- (R)-2,3-Dihydroxy-3-methylbutanoate + NADP+ <-> (S)-2-Acetolactate + H+ + NADPH in the cytosol. ketol-acid reductoisomerase (2,3-dihydroxy-3-methylbutanoate) (EC 1.1.1.86), encoded by 1157001.3.2638.peg.
- (S)-2-Acetolactate <-> 2-Oxo-3-hydroxyisovalerate in the cytosol. (S)-2-Acetolactate isomerase (EC 5.4.99.3, 1.1.1.86), encoded by 1157001.3.2638.peg.
- (R)-2,3-Dihydroxy-3-methylbutanoate + NADP+ <-> 2-Oxo-3-hydroxyisovalerate + H+ + NADPH in the cytosol. ketol-acid reductoisomerase (2,3-dihydroxy-3-methylbutanoate) (EC 1.1.1.86), encoded by 1157001.3.2638.peg.
- 2-methylacetoacetyl-CoA(4-) + CoA -> Acetyl-CoA + Propanoyl-CoA in the cytosol. 2-Methylacetyl-CoA thiolase (EC 2.3.1.16), encoded by SW7_RS08085 or SW7_RS08720 or SW7_RS09765.

Genes: SW7_RS17420, SW7_RS14385, SW7_RS14390, SW7_RS14395, 1157001.3.2639.peg, 1157001.3.2636_6.peg, 1157001.3.2637_7.peg, SW7_RS07905, SW7_RS17410, SW7_RS17415, SW7_RS04530, SW7_RS11970, SW7_RS11965, SW7_RS07840, SW7_RS04890, 1157001.3.2638.peg, 1157001.3.2635.peg, SW7_RS05195, SW7_RS08090, 1157001.3.1095_18.peg, 1157001.3.2640.peg, 1157001.3.2641_15.peg, 1157001.3.2642_16.peg, SW7_RS08085, SW7_RS08720, SW7_RS09765

Subsystem: Valine, leucine, and isoleucine metabolism